Path2Models BMID000000140675: One carbon pool by folate
Organism: Bacillus anthracis str. Ames
22 reactions and 14 genes.
The model assigns no subsystems; reactions are grouped by the KEGG pathway of their KEGG reaction, so a group may be only a fragment of its pathway. Arrows are two-way because the pipeline did not curate directions.

1. 5,10-Methylenetetrahydrofolate:dUMP C-methyltransferase, EC 2.1.1.45
   (6R)-5,10-methylenetetrahydrofolate + dUMP <=> dTMP + dihydrofolate(2-)  (intracellular)
   Genes: BA_2236

2. 5,6,7,8-tetrahydrofolate:NAD+ oxidoreductase, EC 1.5.1.3
   H(+) + NADH(2-) + dihydrofolate(2-) <=> (6S)-5,6,7,8-tetrahydrofolate + NAD(+)  (intracellular)
   Genes: BA_2237

3. dihydrofolate:NAD+ oxidoreductase, EC 1.5.1.3
   H(+) + NADH(2-) + folate <=> dihydrofolate(2-) + NAD(+)  (intracellular)
   Genes: BA_2237

4. 5,6,7,8-tetrahydrofolate:NADP+ oxidoreductase, EC 1.5.1.3
   H(+) + dihydrofolate(2-) + NADPH <=> NADP(+) + (6S)-5,6,7,8-tetrahydrofolate  (intracellular)
   Genes: BA_2237

5. dihydrofolate:NADP+ oxidoreductase, EC 1.5.1.3
   H(+) + NADPH + folate <=> dihydrofolate(2-) + NADP(+)  (intracellular)
   Genes: BA_2237

6. 5,10-methylenetetrahydrofolate:NADP+ oxidoreductase, EC 1.5.1.5
   (6R)-5,10-methylenetetrahydrofolate + NADP(+) <=> (6R)-5,10-methenyltetrahydrofolate + NADPH  (intracellular)
   Genes: BA_4405

7. R04326, EC 2.1.2.2
   H2O + N(1)-(5-phospho-D-ribosyl)glycinamide(1-) + (6R)-5,10-methenyltetrahydrofolate <=> 2 H(+) + N(2)-formyl-N(1)-(5-phospho-D-ribosyl)glycinamide(2-) + (6S)-5,6,7,8-tetrahydrofolate  (intracellular)
   Genes: BA_0297

8. 10-Formyltetrahydrofolate:5'-phosphoribosylglycinamide formyltransferase, EC 2.1.2.2
   H(+) + N(2)-formyl-N(1)-(5-phospho-D-ribosyl)glycinamide(2-) + (6S)-5,6,7,8-tetrahydrofolate <=> 10-formyltetrahydrofolate(2-) + N(1)-(5-phospho-D-ribosyl)glycinamide(1-)  (intracellular)
   Genes: BA_0297 or BA_0298 or BA_2107

9. 10-Formyltetrahydrofolate:5'-phosphoribosyl-5-amino-4-imidazolecarboxamide formyltransferase, EC 2.1.2.3
   10-formyltetrahydrofolate(2-) + 5-amino-1-(5-phospho-D-ribosyl)imidazole-4-carboxamide(2-) <=> 5-formamido-1-(5-phospho-D-ribosyl)imidazole-4-carboxamide(2-) + (6S)-5,6,7,8-tetrahydrofolate  (intracellular)
   Genes: BA_0298 or BA_0297 or BA_2107

10. 5,10-Methylenetetrahydrofolate:glycine hydroxymethyltransferase, EC 2.1.2.1
   (6R)-5,10-methylenetetrahydrofolate + H2O + glycine <=> L-serine + (6S)-5,6,7,8-tetrahydrofolate  (intracellular)
   Genes: BA_5558 or BA_4449

11. S-aminomethyldihydrolipoylprotein:(6S)-tetrahydrofolate aminomethyltransferase (ammonia-forming), EC 2.1.2.10
   NH4(+) + dihydrolipoylprotein + (6R)-5,10-methylenetetrahydrofolate <=> (6S)-5,6,7,8-tetrahydrofolate + S(8)-aminomethyldihydrolipoylprotein  (intracellular)
   Genes: BA_4449 or BA_5558

12. 5-Methyltetrahydrofolate:L-homocysteine S-methyltransferase, EC 2.1.1.13, 2.1.1.14
   L-methionine zwitterion + (6S)-5,6,7,8-tetrahydrofolate <=> homocysteine zwitterion + 5-methyltetrahydrofolate(2-)  (intracellular)
   Genes: BA_4478 or BA_4479 or BA_4218

13. 10-Formyltetrahydrofolate:L-methionyl-tRNA N-formyltransferase, EC 2.1.2.9
   (6S)-5,6,7,8-tetrahydrofolate + N-formylmethionyl-tRNA(fMet) <=> 10-formyltetrahydrofolate(2-) + Met-tRNA(Met)  (intracellular)
   Genes: BA_4004

14. 5,10-Methenyltetrahydrofolate 5-hydrolase (decyclizing), EC 3.5.4.9, 6.3.4.3
   H2O + (6R)-5,10-methenyltetrahydrofolate <=> H(+) + 10-formyltetrahydrofolate(2-)  (intracellular)
   Genes: BA_4405

15. Formate:tetrahydrofolate ligase (ADP-forming), EC 3.5.4.9, 6.3.4.3
   ATP + formate + (6S)-5,6,7,8-tetrahydrofolate <=> 10-formyltetrahydrofolate(2-) + ADP + phosphate  (intracellular)
   Genes: BA_2107 or BA_0297 or BA_0298

16. 5,6,7,8-tetrahydrofolate:NAD+ oxidoreductase, EC 1.5.1.3
   2 H(+) + 2 NADH(2-) + folate <=> (6S)-5,6,7,8-tetrahydrofolate + 2 NAD(+)  (intracellular)
   Genes: BA_2237

17. 5,10-methylenetetrahydrofolate:NAD+ oxidoreductase, EC 1.5.1.15, 1.5.1.5
   (6R)-5,10-methylenetetrahydrofolate + NAD(+) <=> NADH(2-) + (6R)-5,10-methenyltetrahydrofolate  (intracellular)
   Genes: BA_4405

18. 5-Formyltetrahydrofolate cyclo-ligase (ADP-forming), EC 6.3.3.2
   H(+) + ATP + 5-Formyltetrahydrofolate <=> H(+) + (6R)-5,10-methenyltetrahydrofolate + ADP + phosphate  (intracellular)
   Genes: BA_4489

19. S-Aminomethyldihydrolipoylprotein:(6S)-tetrahydrofolate aminomethyltransferase (ammonia-forming), EC 2.1.2.10
   H2O + (6R)-5,10-methenyltetrahydrofolate <=> H(+) + 5-Formyltetrahydrofolate  (intracellular)
   Genes: BA_4449

20. 5,6,7,8-tetrahydrofolate:NADP+ oxidoreductase, EC 1.5.1.3
   2 H(+) + 2 NADPH + folate <=> 2 NADP(+) + (6S)-5,6,7,8-tetrahydrofolate  (intracellular)
   Genes: BA_2237

21. 5-Formiminotetrahydrofolate:L-glutamate N-formiminotransferase, EC 2.1.2.5, 4.3.1.4
   L-glutamate + 5-formimidoyltetrahydrofolate(2-) <=> N-formimidoyl-L-glutamate(1-) + (6S)-5,6,7,8-tetrahydrofolate  (intracellular)
   Genes: BA_3709

22. 5,10-Methylenetetrahydrofolate:D-alanine 2-hydroxymethyltransferase, EC 2.1.2.7
   D-alanine zwitterion + (6R)-5,10-methylenetetrahydrofolate + H2O <=> 2-methylserine zwitterion + (6S)-5,6,7,8-tetrahydrofolate  (intracellular)
   Genes: BA_4449 or BA_5558